AGORA2 Bacillus subtilis subsp subtilis str BAB 1: Fatty acid oxidation
Organism: Bacillus subtilis subsp subtilis str BAB 1
8 reactions and 10 genes.

1. acetyl-CoA C-acyltransferase (butanoyl-CoA) (r) (ACACT2r), EC 2.3.1.16
   Acetyl-CoA + Butanoyl-CoA <-> 3-Oxohexanoyl-CoA + Coenzyme A  (cytosol)
   Genes: I653_RS11500 or (I653_RS15705 or I653_RS05420) or (I653_RS05420 or I653_RS15705)

2. acetyl-CoA C-acyltransferase (hexanoyl-CoA) (r) (ACACT3r), EC 2.3.1.16
   Acetyl-CoA + Hexanoyl-CoA (n-C6:0CoA) <-> 3-Oxooctanoyl-CoA + Coenzyme A  (cytosol)
   Genes: I653_RS11500 or (I653_RS15705 or I653_RS05420)

3. acetyl-CoA C-acyltransferase (octanoyl-CoA) (r) (ACACT4r), EC 2.3.1.16
   Acetyl-CoA + Octanoyl-CoA (n-C8:0CoA) <-> 3-Oxodecanoyl-CoA + Coenzyme A  (cytosol)
   Genes: I653_RS11500 or (I653_RS15705 or I653_RS05420)

4. acetyl-CoA C-acyltransferase (decanoyl-CoA) (r) (ACACT5r), EC 2.3.1.16
   Acetyl-CoA + Decanoyl-CoA (n-C10:0CoA) <-> 3-Oxododecanoyl-CoA + Coenzyme A  (cytosol)
   Genes: I653_RS11500 or (I653_RS15705 or I653_RS05420)

5. acetyl-CoA C-acyltransferase (dodecanoyl-CoA) (r) (ACACT6r), EC 2.3.1.16
   Acetyl-CoA + Dodecanoyl-CoA (n-C12:0CoA) <-> 3-Oxotetradecanoyl-CoA + Coenzyme A  (cytosol)
   Genes: I653_RS11500 or (I653_RS15705 or I653_RS05420)

6. acetyl-CoA C-acyltransferase (tetradecanoyl-CoA) (r) (ACACT7r), EC 2.3.1.16
   Acetyl-CoA + Tetradecanoyl-CoA (n-C14:0CoA) <-> 3-oxopalmitoyl-CoA(4-) + Coenzyme A  (cytosol)
   Genes: I653_RS11500 or (I653_RS05420 or I653_RS15705)

7. Acetyl Coenzyme A Acp Transacylase (ACOATA), EC 2.3.1.38
   acyl carrier protein + Acetyl-CoA <-> Acetyl-ACP + Coenzyme A  (cytosol)
   Genes: (I653_RS05915 or I653_RS19845) and I653_RS05910

8. Malonyl Coenzyme A-Acp Transacylase (MCOATA), EC 2.3.1.85
   acyl carrier protein + Malonyl-CoA <-> Coenzyme A + Malonyl-[acyl-carrier protein]  (cytosol)
   Genes: I653_RS08845 or I653_RS08840 or I653_RS08235 or I653_RS08835

Genes: I653_RS11500, I653_RS15705, I653_RS05420, I653_RS05915, I653_RS19845, I653_RS05910, I653_RS08845, I653_RS08840, I653_RS08235, I653_RS08835